A KEGG organism pathway
Organism: Sphingomonas sp. LK11 (Prokaryotes > Bacteria > Alphaproteobacteria > Sphingomonas)
Projected from a reference pathway through KEGG orthologs, so not all of it need apply to this organism.

[Reaction sequence 1]
1. 3-Phospho-D-glycerate => 3-Phosphonooxypyruvate. 3-Phospho-D-glycerate + NAD+ <=> 3-Phosphonooxypyruvate + NADH + H+ (R01513, EC 1.1.1.95). Catalysed by D-3-phosphoglycerate dehydrogenase / 2-oxoglutarate reductase: AV944_04625.
2. 3-Phosphonooxypyruvate => O-Phospho-L-serine. O-Phospho-L-serine + 2-Oxoglutarate <=> 3-Phosphonooxypyruvate + L-Glutamate (R04173, EC 2.6.1.52). Catalysed by phosphoserine aminotransferase: AV944_04620.
3. O-Phospho-L-serine => L-Serine. O-Phospho-L-serine + H2O <=> L-Serine + Orthophosphate (R00582, EC 3.1.3.3). Catalysed by phosphoserine phosphatase: AV944_14175.

[Further reactions]
- Glycine => L-Serine. 5,10-Methylenetetrahydrofolate + Glycine + H2O <=> Tetrahydrofolate + L-Serine (R00945, EC 2.1.2.1). Catalysed by glycine hydroxymethyltransferase: glyA (AV944_04000).
- 2-Phospho-D-glycerate <=> Phosphoenolpyruvate. 2-Phospho-D-glycerate <=> Phosphoenolpyruvate + H2O (R00658, EC 4.2.1.11). Catalysed by enolase 1/2/3: eno (AV944_10845), AV944_17665.
- Phosphoenolpyruvate => Oxaloacetate. Orthophosphate + Oxaloacetate <=> H2O + Phosphoenolpyruvate + CO2 (R00345, EC 4.1.1.31). Catalysed by phosphoenolpyruvate carboxylase: AV944_01370.
- Oxaloacetate => (S)-Malate. (S)-Malate + NAD+ <=> Oxaloacetate + NADH + H+ (R00342, EC 1.1.1.37). Catalysed by malate dehydrogenase: AV944_16220, AV944_17570.
- Acetate <=> Acetyl-CoA. ATP + Acetate + CoA <=> AMP + Diphosphate + Acetyl-CoA (R00235, EC 6.2.1.1). Catalysed by acetyl-CoA synthetase: AV944_00810.
- (2R)-3-Sulfolactate => 3-Sulfopyruvate. (2R)-3-Sulfolactate + NAD+ <=> 3-Sulfopyruvate + NADH + H+ (R07136, EC 1.1.1.37). Catalysed by malate dehydrogenase: AV944_16220, AV944_17570.
- Glycerone phosphate <=> D-Fructose 1,6-bisphosphate. D-Fructose 1,6-bisphosphate <=> Glycerone phosphate + D-Glyceraldehyde 3-phosphate (R01068, EC 4.1.2.13). Catalysed by fructose-bisphosphate aldolase, class I: AV944_12970.
- D-Fructose 1,6-bisphosphate => D-Fructose 6-phosphate. D-Fructose 1,6-bisphosphate + H2O <=> D-Fructose 6-phosphate + Orthophosphate (R00762, EC 3.1.3.11). Catalysed by fructose-1,6-bisphosphatase I: AV944_06200; fructose-1,6-bisphosphatase II / sedoheptulose-1,7-bisphosphatase: glpX (AV944_04565).
- L-Serine => 5,10-Methylenetetrahydromethanopterin. L-Serine + 5,6,7,8-Tetrahydromethanopterin <=> 5,10-Methylenetetrahydromethanopterin + Glycine + H2O (R09099, EC 2.1.2.1). Catalysed by glycine hydroxymethyltransferase: glyA.
- 2-Phospho-D-glycerate <=> 3-Phospho-D-glycerate (R01518, EC 5.4.2.11). Catalysed by 2,3-bisphosphoglycerate-dependent phosphoglycerate mutase: gpmA (AV944_03895), AV944_17660.
- S-(Hydroxymethyl)glutathione => S-Formylglutathione. S-(Hydroxymethyl)glutathione + NAD+ <=> S-Formylglutathione + NADH + H+ (R06983, EC 1.1.1.284). Catalysed by S-(hydroxymethyl)glutathione dehydrogenase / alcohol dehydrogenase: AV944_14260.
- S-Formylglutathione => Formate. S-Formylglutathione + H2O <=> Formate + Glutathione (R00527, EC 3.1.2.12). Catalysed by S-formylglutathione hydrolase: AV944_14240.

[Compounds on the reference map, across all species]
CO2; Pyruvate; Acetyl-CoA; Acetate; Oxaloacetate; Glycine; Glyoxylate; Formate; L-Serine; Formaldehyde; Phosphoenolpyruvate; L-Tyrosine; D-Fructose 6-phosphate; Tetrahydrofolate; Glycerone phosphate; D-Glyceraldehyde 3-phosphate; Methanol; 5,10-Methylenetetrahydrofolate; (S)-Malate; Hydroxypyruvate; Glycerone; 3-Phospho-D-glycerate; D-Ribulose 5-phosphate; Methylamine; Acetyl phosphate; D-Xylulose 5-phosphate; CO; D-Glycerate; 2-Oxoadipate; D-Fructose 1,6-bisphosphate; Tyramine; Dimethylamine; Trimethylamine; Sulfoacetaldehyde; 2-Phospho-D-glycerate; Methanofuran; Coenzyme F420; Formylmethanofuran; O-Phospho-L-serine; S-Formylglutathione; N-Methyl-L-glutamate; Reduced coenzyme F420; Trimethylamine N-oxide; 5,6,7,8-Tetrahydromethanopterin; 5-Formyl-5,6,7,8-tetrahydromethanopterin; Methane; 3-Phosphonooxypyruvate; Coenzyme M; 2-(Methylthio)ethanesulfonate; 5,10-Methenyltetrahydromethanopterin; L-Malyl-CoA; 5,10-Methylenetetrahydromethanopterin; 5-Methyl-5,6,7,8-tetrahydromethanopterin; Coenzyme B; 5-Amino-6-(1-D-ribitylamino)uracil; Coenzyme M 7-mercaptoheptanoylthreonine-phosphate heterodisulfide; 3-Sulfopyruvate; D-arabino-Hex-3-ulose 6-phosphate; (2R)-O-Phospho-3-sulfolactate; (2R)-3-Sulfolactate; S-(Hydroxymethyl)glutathione; (R)-(Homo)2-citrate; 2-Oxopimelate; 2-Oxosuberate; 7-Oxoheptanoic acid; 7-Mercaptoheptanoic acid; 7-Mercaptoheptanoylthreonine; (-)-threo-Iso(homo)2-citrate; (R)-(Homo)3-citrate; (-)-threo-Iso(homo)3-citrate; 5-Methyl-H4SPT; Tetrahydrosarcinapterin; Coenzyme F420-3; Coenzyme F420-1; Coenzyme F420-0; 7,8-Didemethyl-8-hydroxy-5-deazariboflavin; (2S)-Lactyl-2-diphospho-5'-guanosine; (2S)-2-Phospholactate; cis-(Homo)2-aconitate; cis-(Homo)3-aconitate; gamma-Glutamyltyramine; (5-Formylfuran-3-yl)methyl phosphate; [5-(Aminomethyl)furan-3-yl]methyl phosphate; [5-(Aminomethyl)furan-3-yl]methyl diphosphate; (4-{4-[2-(gamma-L-Glutamylamino)ethyl]phenoxymethyl}furan-2-yl)methanamine; 5-Amino-5-(4-hydroxybenzyl)-6-(D-ribitylimino)-5,6-dihydrouracil; Dehydro coenzyme F420-0; Enolpyruvoyl-2-diphospho-5'-guanosine

Name of this pathway: Methane metabolism - Sphingomonas sp. LK11
KEGG pathway splk00680
Class: Metabolism > Energy metabolism

Methane is metabolized principally by methanotrophs and methanogens in the global carbon cycle. Methanotrophs consume methane as the only source of carbon, while methanogens produce methane as a metabolic byproduct. Methylotrophs, which are microorganisms that can obtain energy for growth by oxidizing one-carbon compounds, such as methanol and methane, are situated between methanotrophs and methanogens. Methanogens can obtain energy for growth by converting a limited number of substrates to methane under anaerobic conditions. Three types of methanogenic pathways are known: CO2 to methane, methanol to methane, and acetate to methane. Methanogens use 2-mercaptoethanesulfonate (CoM; coenzyme M) as the terminal methyl carrier in methanogenesis and have four enzymes for CoM biosynthesis. Coenzyme B-Coenzyme M heterodisulfide reductase (Hdr), requiring for the final reaction steps of methanogenic pathway, is divided into two types: cytoplasmic HdrABC in most methanogens and membrane-bound HdrED in Methanosarcina species. In methanotrophs and methyltrophs methane is oxidized to form formaldehyde, which is at the diverging point for further oxidation to CO2 for energy source and assimilation for biosynthesis. There are three pathways that convert formaldehyde to C2 or C3 compounds: serine pathway, ribulose monophosphate pathway, and xylulose monophosphate pathway. The first two pathways are found in prokaryotes and the third is found in yeast. As a special case of methylotrophs, various amines can be used as carbon sources in trimethylamine metabolism.

[Modules complete in this genome]
- Serine biosynthesis, glycerate-3P => serine (M00020)

[Related pathways]
- Glycolysis / Gluconeogenesis; Pentose phosphate pathway; Glycine, serine and threonine metabolism; Lysine biosynthesis; Glyoxylate and dicarboxylate metabolism; Other carbon fixation pathways; Riboflavin metabolism; Folate biosynthesis; Nitrogen metabolism; Sulfur metabolism
